Path2Models BMID000000142522: Fatty acid biosynthesis
Organism: Coprococcus catus GD/7
42 reactions and 9 genes.
The model assigns no subsystems; reactions are grouped by the KEGG pathway of their KEGG reaction, so a group may be only a fragment of its pathway. Arrows are two-way because the pipeline did not curate directions.

reaction | equation | compartment | EC | gene rule | PMID
Hexadecanoyl-[acyl-carrier protein]:malonyl-CoA C-acyltransferase(decarboxylating, oxoacyl- and enoyl-reducing) | H(+) + NADH(2-) + trans-Hexadec-2-enoyl-[acp] <-> NAD(+) + palmitoyl-[acyl-carrier protein] | intracellular | 1.3.1.9, 2.3.1.86 | CC1_24330 | -
R07762 | CO(2) + 3-Oxostearoyl-[acp] + holo-[acyl-carrier protein] <-> carboxyacetyl-[acyl-carrier protein] + palmitoyl-[acyl-carrier protein] | intracellular | 2.3.1.179, 2.3.1.199, 2.3.1.41 | CC1_24300 | -
Hexadecanoyl-[acyl-carrier protein:malonyl-CoA C-acyltransferase(decarboxylating, oxoacyl- and enoyl-reducing and thioester-hydrolysing) | H(+) + trans-Hexadec-2-enoyl-[acp] + NADPH <-> NADP(+) + palmitoyl-[acyl-carrier protein] | intracellular | 1.3.1.10, 2.3.1.85 | CC1_24330 | -
R07763 | H(+) + 3-Oxostearoyl-[acp] + NADPH <-> 3-Hydroxyoctadecanoyl-[acp] + NADP(+) | intracellular | 1.1.1.100 | CC1_00450 or CC1_24310 | -
R07764 | H2O + (2E)-Octadecenoyl-[acp] <-> 3-Hydroxyoctadecanoyl-[acp] | intracellular | 4.2.1.134 | CC1_24280 | -
(3R)-3-Hydroxypalmitoyl-[acyl-carrier-protein]:NADP+ oxidoreductase | H(+) + 3-oxopalmitoyl-[acyl-carrier protein] + NADPH <-> (3R)-3-Hydroxypalmitoyl-[acyl-carrier protein] + NADP(+) | intracellular | 1.1.1.100, 2.3.1.85, 2.3.1.86 | CC1_00450 or CC1_24310 | -
(3R)-3-Hydroxypalmitoyl-[acyl-carrier-protein] hydro-lyase | H2O + trans-Hexadec-2-enoyl-[acp] <-> (3R)-3-Hydroxypalmitoyl-[acyl-carrier protein] | intracellular | 2.3.1.85, 2.3.1.86, 4.2.1.59, 4.2.1.61 | CC1_24280 | -
(3R)-3-Hydroxytetradecanoyl-[acyl-carrier-protein]:NADP+ oxidoreductase | H(+) + 3-Oxotetradecanoyl-[acp] + NADPH <-> (3R)-3-Hydroxytetradecanoyl-[acyl-carrier protein] + NADP(+) | intracellular | 1.1.1.100, 2.3.1.85, 2.3.1.86 | CC1_00450 or CC1_24310 | -
(3R)-3-Hydroxypalmitoyl-[acyl-carrier-protein] hydro-lyase | H2O + trans-Tetradec-2-enoyl-[acp] <-> (3R)-3-Hydroxytetradecanoyl-[acyl-carrier protein] | intracellular | 2.3.1.85, 2.3.1.86, 4.2.1.59, 4.2.1.61 | CC1_24280 | -
(3R)-3-Hydroxydodecanoyl-[acyl-carrier-protein]:NADP+ oxidoreductase | H(+) + 3-Oxododecanoyl-[acp] + NADPH <-> (R)-3-Hydroxydodecanoyl-[acp] + NADP(+) | intracellular | 1.1.1.100, 2.3.1.85, 2.3.1.86 | CC1_00450 or CC1_24310 | -
(3R)-3-Hydroxybutanoyl-[acyl-carrier-protein] hydro-lyase | H2O + trans-Dodec-2-enoyl-[acp] <-> (R)-3-Hydroxydodecanoyl-[acp] | intracellular | 2.3.1.85, 2.3.1.86, 4.2.1.58, 4.2.1.59, 4.2.1.60, 4.2.1.61 | CC1_24280 | -
(3R)-3-Hydroxydecanoyl-[acyl-carrier-protein]:NADP+ oxidoreductase | H(+) + 3-Oxodecanoyl-[acp] + NADPH <-> (3R)-3-Hydroxydecanoyl-[acyl-carrier protein] + NADP(+) | intracellular | 1.1.1.100, 2.3.1.85, 2.3.1.86 | CC1_00450 or CC1_24310 | -
(3R)-3-Hydroxybutanoyl-[acyl-carrier-protein] hydro-lyase | H2O + trans-Dec-2-enoyl-[acp] <-> (3R)-3-Hydroxydecanoyl-[acyl-carrier protein] | intracellular | 2.3.1.85, 2.3.1.86, 4.2.1.58, 4.2.1.59, 4.2.1.60, 4.2.1.61 | CC1_24280 | -
(3R)-3-Hydroxyoctanoyl-[acyl-carrier-protein]:NADP+ oxidoreductase | H(+) + 3-Oxooctanoyl-[acp] + NADPH <-> (3R)-3-Hydroxyoctanoyl-[acyl-carrier protein] + NADP(+) | intracellular | 1.1.1.100, 2.3.1.85, 2.3.1.86 | CC1_00450 or CC1_24310 | -
(3R)-3-Hydroxybutanoyl-[acyl-carrier-protein] hydro-lyase | H2O + trans-Oct-2-enoyl-[acp] <-> (3R)-3-Hydroxyoctanoyl-[acyl-carrier protein] | intracellular | 2.3.1.85, 2.3.1.86, 4.2.1.58, 4.2.1.59, 4.2.1.61 | CC1_24280 | -
(3R)-3-Hydroxyhexanoyl-[acyl-carrier-protein]:NADP+ oxidoreductase | H(+) + 3-Oxohexanoyl-[acp] + NADPH <-> (R)-3-Hydroxyhexanoyl-[acp] + NADP(+) | intracellular | 1.1.1.100, 2.3.1.85, 2.3.1.86 | CC1_00450 or CC1_24310 | -
(3R)-3-Hydroxybutanoyl-[acyl-carrier-protein] hydro-lyase | H2O + trans-Hex-2-enoyl-[acp] <-> (R)-3-Hydroxyhexanoyl-[acp] | intracellular | 2.3.1.85, 2.3.1.86, 4.2.1.58, 4.2.1.59 | CC1_24280 | -
(3R)-3-Hydroxybutanoyl-[acyl-carrier protein]:NADP+ oxidoreductase | H(+) + acetoacetyl-[acyl-carrier protein] + NADPH <-> NADP(+) + (3R)-3-Hydroxybutanoyl-[acyl-carrier protein] | intracellular | 1.1.1.100, 2.3.1.85, 2.3.1.86 | CC1_00450 or CC1_24310 | -
(3R)-3-Hydroxybutanoyl-[acyl-carrier-protein] hydro-lyase | H2O + But-2-enoyl-[acyl-carrier protein] <-> (3R)-3-Hydroxybutanoyl-[acyl-carrier protein] | intracellular | 4.2.1.58, 4.2.1.59 | CC1_24280 | -
Tetradecanoyl-[acyl-carrier protein]:malonyl-CoA C-acyltransferase(decarboxylating, oxoacyl- and enoyl-reducing and thioester-hydrolysing) | H(+) + trans-Tetradec-2-enoyl-[acp] + NADPH <-> NADP(+) + myristoyl-[acyl-carrier protein] | intracellular | 1.3.1.10, 2.3.1.85 | CC1_24330 | -
Tetradecanoyl-[acyl-carrier protein]:malonyl-CoA C-acyltransferase(decarboxylating, oxoacyl- and enoyl-reducing) | H(+) + NADH(2-) + trans-Tetradec-2-enoyl-[acp] <-> myristoyl-[acyl-carrier protein] + NAD(+) | intracellular | 1.3.1.9, 2.3.1.86 | CC1_24330 | -
Tetradecanoyl-[acyl-carrier protein]:malonyl-[acyl-carrier-protein] C-acyltransferase (decarboxylating) | CO(2) + 3-oxopalmitoyl-[acyl-carrier protein] + holo-[acyl-carrier protein] <-> carboxyacetyl-[acyl-carrier protein] + myristoyl-[acyl-carrier protein] | intracellular | 2.3.1.179, 2.3.1.180, 2.3.1.41, 2.3.1.85, 2.3.1.86 | CC1_24300 | -
Acyl-[acyl-carrier-protein]:malonyl-[acyl-carrier-protein] C-acyltransferase (decarboxylating) | acetyl-[acyl-carrier protein] + carboxyacetyl-[acyl-carrier protein] <-> acetoacetyl-[acyl-carrier protein] + CO(2) + holo-[acyl-carrier protein] | intracellular | 2.3.1.179, 2.3.1.180, 2.3.1.41, 2.3.1.85, 2.3.1.86 | CC1_24350 or CC1_24300 | -
acetyl-CoA:[acyl-carrier-protein] S-acetyltransferase | CoA + acetyl-[acyl-carrier protein] <-> acetyl-CoA(4-) + holo-[acyl-carrier protein] | intracellular | 2.3.1.179, 2.3.1.180, 2.3.1.38, 2.3.1.41, 2.3.1.85, 2.3.1.86 | CC1_24350 | -
dodecanoyl-[acyl-carrier-protein]:malonyl-[acyl-carrier-protein] C-acyltransferase (decarboxylating) | CO(2) + 3-Oxotetradecanoyl-[acp] + holo-[acyl-carrier protein] <-> carboxyacetyl-[acyl-carrier protein] + a dodecanoyl-[acp] | intracellular | 2.3.1.179, 2.3.1.180, 2.3.1.41, 2.3.1.85, 2.3.1.86 | CC1_24300 | -
Dodecanoyl-[acyl-carrier protein]:malonyl-CoA C-acyltransferase(decarboxylating, oxoacyl- and enoyl-reducing) | H(+) + NADH(2-) + trans-Dodec-2-enoyl-[acp] <-> a dodecanoyl-[acp] + NAD(+) | intracellular | 1.3.1.9, 2.3.1.86 | CC1_24330 | -
Dodecanoyl-[acyl-carrier protein]: malonyl-CoA C-acyltransferase(decarboxylating, oxoacyl- and enoyl-reducing and thioester-hydrolysing) | H(+) + trans-Dodec-2-enoyl-[acp] + NADPH <-> NADP(+) + a dodecanoyl-[acp] | intracellular | 1.3.1.10, 2.3.1.85 | CC1_24330 | -
Decanoyl-[acyl-carrier protein]:malonyl-CoA C-acyltransferase(decarboxylating, oxoacyl- and enoyl-reducing and thioester-hydrolysing) | H(+) + trans-Dec-2-enoyl-[acp] + NADPH <-> decanoyl-[acyl-carrier protein] + NADP(+) | intracellular | 1.3.1.10, 2.3.1.85 | CC1_24330 | -
Decanoyl-[acyl-carrier protein]:malonyl-CoA C-acyltransferase(decarboxylating, oxoacyl- and enoyl-reducing) | H(+) + NADH(2-) + trans-Dec-2-enoyl-[acp] <-> decanoyl-[acyl-carrier protein] + NAD(+) | intracellular | 1.3.1.9, 2.3.1.86 | CC1_24330 | -
Decanoyl-[acyl-carrier protein]:malonyl-[acyl-carrier-protein] C-acyltransferase (decarboxylating) | CO(2) + 3-Oxododecanoyl-[acp] + holo-[acyl-carrier protein] <-> decanoyl-[acyl-carrier protein] + carboxyacetyl-[acyl-carrier protein] | intracellular | 2.3.1.179, 2.3.1.180, 2.3.1.41, 2.3.1.85, 2.3.1.86 | CC1_24300 | -
Octanoyl-[acyl-carrier protein]:malonyl-[acyl-carrier-protein] C-acyltransferase (decarboxylating) | CO(2) + 3-Oxodecanoyl-[acp] + holo-[acyl-carrier protein] <-> carboxyacetyl-[acyl-carrier protein] + octanoyl-[acyl-carrier protein] | intracellular | 2.3.1.179, 2.3.1.180, 2.3.1.41, 2.3.1.85, 2.3.1.86 | CC1_24300 | -
hexanoyl-[acyl-carrier protein]:malonyl-[acyl-carrier-protein] C-acyltransferase (decarboxylating) | CO(2) + 3-Oxooctanoyl-[acp] + holo-[acyl-carrier protein] <-> carboxyacetyl-[acyl-carrier protein] + Hexanoyl-[acp] | intracellular | 2.3.1.179, 2.3.1.180, 2.3.1.41, 2.3.1.85, 2.3.1.86 | CC1_24300 | -
Hexanoyl-[acyl-carrier protein]:malonyl-CoA C-acyltransferase(decarboxylating, oxoacyl- and enoyl-reducing) | H(+) + NADH(2-) + trans-Hex-2-enoyl-[acp] <-> Hexanoyl-[acp] + NAD(+) | intracellular | 1.3.1.9, 2.3.1.86 | CC1_24330 | -
Hexanoyl-[acyl-carrier protein]:oxoacyl- and enoyl-reducing and thioester-hydrolysing) | H(+) + trans-Hex-2-enoyl-[acp] + NADPH <-> Hexanoyl-[acp] + NADP(+) | intracellular | 1.3.1.10, 2.3.1.85 | CC1_24330 | -
Octanoyl-[acyl-carrier protein]:malonyl-CoA C-acyltransferase(decarboxylating, oxoacyl- and enoyl-reducing and thioester-hydrolysing) | H(+) + trans-Oct-2-enoyl-[acp] + NADPH <-> NADP(+) + octanoyl-[acyl-carrier protein] | intracellular | 1.3.1.10, 2.3.1.85 | CC1_24330 | -
Butyryl-[acyl-carrier protein]:malonyl-CoA C-acyltransferase(decarboxylating, oxoacyl- and enoyl-reducing and thioester-hydrolysing) | H(+) + But-2-enoyl-[acyl-carrier protein] + NADPH <-> Butyryl-[acp] + NADP(+) | intracellular | 1.3.1.10 | CC1_24330 | -
Butyryl-[acyl-carrier protein]:malonyl-CoA C-acyltransferase(decarboxylating, oxoacyl- and enoyl-reducing) | H(+) + NADH(2-) + But-2-enoyl-[acyl-carrier protein] <-> Butyryl-[acp] + NAD(+) | intracellular | 1.3.1.9, 2.3.1.86 | CC1_24330 | -
butyryl-[acyl-carrier protein]:malonyl-[acyl-carrier-protein] C-acyltransferase (decarboxylating) | CO(2) + 3-Oxohexanoyl-[acp] + holo-[acyl-carrier protein] <-> carboxyacetyl-[acyl-carrier protein] + Butyryl-[acp] | intracellular | 2.3.1.179, 2.3.1.180, 2.3.1.41, 2.3.1.85, 2.3.1.86 | CC1_24300 | -
Malonyl-CoA:[acyl-carrier-protein] S-malonyltransferase | CoA + carboxyacetyl-[acyl-carrier protein] <-> malonyl-CoA(5-) + holo-[acyl-carrier protein] | intracellular | 2.3.1.0, 2.3.1.39, 2.3.1.85, 2.3.1.86 | CC1_24320 | -
Acetyl-CoA:carbon-dioxide ligase (ADP-forming) | H(+) + malonyl-CoA(5-) + ADP + phosphate <-> acetyl-CoA(4-) + ATP + bicarbonate | intracellular | 6.4.1.2 | CC1_24270 or CC1_24290 | -
Octanoyl-[acyl-carrier protein]:malonyl-CoA C-acyltransferase(decarboxylating, oxoacyl- and enoyl-reducing) | H(+) + NADH(2-) + trans-Oct-2-enoyl-[acp] <-> NAD(+) + octanoyl-[acyl-carrier protein] | intracellular | 1.3.1.9, 2.3.1.86 | CC1_24330 | -
R07765 | H(+) + NADH(2-) + (2E)-Octadecenoyl-[acp] <-> Octadecanoyl-[acyl-carrier protein] + NAD(+) | intracellular | 1.3.1.93 | CC1_24330 | -

Genes: CC1_24330, CC1_24280, CC1_24300, CC1_00450, CC1_24310, CC1_24350, CC1_24320, CC1_24270, CC1_24290